Phosphatidylcholine Biosynthesis PC(20:4(8Z,11Z,14Z,17Z)/22:2(13Z,16Z)) (SMP0070355, PW071371)

Organism: Mus musculus
Category: Metabolite Pathway / Metabolic
Propagated by homology from PW015630

Summary
Phosphatidylcholines (PC) are a class of phospholipids that incorporate a phosphocholine headgroup into a diacylglycerol backbone. They are the most abundant phospholipid in eukaryotic cell membranes and has both structural and signalling roles. In eukaryotes, there exist two phosphatidylcholine biosynthesis pathways: the Kennedy pathway and the methylation pathway. The Kennedy pathway begins with the direct phosphorylation of free choline into phosphocholine followed by conversion into CDP-choline and subsequently phosphatidylcholine. It is the major synthesis route in animals. The methylation pathway involves the 3 successive methylations of phosphatidylethanolamine to form phosphatidylcholine. The first reaction of the Kennedy pathway involves the cytosol-localized enzyme choline/ethanolamine kinase catalyzing the conversion of choline into phosphocholine. Second, choline-phosphate cytidylyltransferase, localized to the endoplasmic reticulum membrane, catalyzes the conversion of phosphocholine to CDP-choline. Last, choline/ethanolaminephosphotransferase catalyzes phosphatidylcholine biosynthesis from CDP-choline. It requires either magnesium or manganese ions as cofactors. A parallel Kennedy pathway forms phosphatidylethanolamine from ethanolamine - the only difference being a different enzyme, ethanolamine-phosphate cytidylyltransferase, catalyzing the second step. Phosphatidylethanolamine is also synthesized from phosphatidylserine in the mitochondrial membrane by phosphatidylserine decarboxylase. Phosphatidylethanolamine funnels into the methylation pathway in which phosphatidylethanolamine N-methyltransferase (PEMT) then catalyzes three sequential N-methylation steps to convert phosphatidylethanolamine to phosphatidylcholine. PEMT uses S-adenosyl-L-methionine as a methyl donor.

Proteins
Choline-phosphate cytidylyltransferase A (Pcyt1a, P49586); Ethanolamine-phosphate cytidylyltransferase (Pcyt2, Q922E4); Choline kinase alpha (Chka, O54804); Choline/ethanolaminephosphotransferase 1 (Cept1, Q8BGS7); Phosphatidylethanolamine N-methyltransferase (Pemt, Q61907); Phosphatidylserine decarboxylase proenzyme, mitochondrial (Pisd, Q8BSF4)

Metabolites
Adenosine diphosphate; Adenosine triphosphate; CDP-Choline; CDP-Ethanolamine; Carbon dioxide; Choline; Cytidine monophosphate; Cytidine triphosphate; DG(20:4(8Z,11Z,14Z,17Z)/22:2(13Z,16Z)/0:0); Ethanolamine; Hydrogen Ion; O-Phosphoethanolamine; PC(20:4(8Z,11Z,14Z,17Z)/22:2(13Z,16Z)); PE(20:4(8Z,11Z,14Z,17Z)/22:2(13Z,16Z)); PE-NMe(20:4(8Z,11Z,14Z,17Z)/22:2(13Z,16Z)); PE-NMe2(20:4(8Z,11Z,14Z,17Z)/22:2(13Z,16Z)); PS(20:4(8Z,11Z,14Z,17Z)/22:2(13Z,16Z)); Phosphorylcholine; Pyrophosphate; S-Adenosylhomocysteine; S-Adenosylmethionine

Steps
1. PS(20:4(8Z,11Z,14Z,17Z)/22:2(13Z,16Z)) => PE(20:4(8Z,11Z,14Z,17Z)/22:2(13Z,16Z)) + Carbon dioxide; catalyst: Phosphatidylserine decarboxylase proenzyme, mitochondrial (Pisd)
2. Transport: PE(20:4(8Z,11Z,14Z,17Z)/22:2(13Z,16Z)) [Endoplasmic Reticulum Membrane] => PE(20:4(8Z,11Z,14Z,17Z)/22:2(13Z,16Z)) [Mitochondrial membrane]
3. Transport: PE(20:4(8Z,11Z,14Z,17Z)/22:2(13Z,16Z)) [Mitochondrial Inner Membrane] => PE(20:4(8Z,11Z,14Z,17Z)/22:2(13Z,16Z)) [Mitochondrial membrane]
4. PE(20:4(8Z,11Z,14Z,17Z)/22:2(13Z,16Z)) + S-Adenosylmethionine => S-Adenosylhomocysteine + PE-NMe(20:4(8Z,11Z,14Z,17Z)/22:2(13Z,16Z)); catalyst: Phosphatidylethanolamine N-methyltransferase (Pemt)
5. PE-NMe(20:4(8Z,11Z,14Z,17Z)/22:2(13Z,16Z)) + S-Adenosylmethionine => PE-NMe2(20:4(8Z,11Z,14Z,17Z)/22:2(13Z,16Z)) + S-Adenosylhomocysteine; catalyst: Phosphatidylethanolamine N-methyltransferase (Pemt); EC 2.1.1.71
6. PE-NMe2(20:4(8Z,11Z,14Z,17Z)/22:2(13Z,16Z)) + S-Adenosylmethionine => S-Adenosylhomocysteine + PC(20:4(8Z,11Z,14Z,17Z)/22:2(13Z,16Z)); catalyst: Phosphatidylethanolamine N-methyltransferase (Pemt); EC 2.1.1.71
7. Transport: PC(20:4(8Z,11Z,14Z,17Z)/22:2(13Z,16Z)) [Endoplasmic Reticulum Membrane] => PC(20:4(8Z,11Z,14Z,17Z)/22:2(13Z,16Z)) [Mitochondrial membrane]
8. Ethanolamine + Adenosine triphosphate => Adenosine diphosphate + Hydrogen Ion + O-Phosphoethanolamine; catalyst: Choline kinase alpha (Chka); EC 2.7.1.82
9. Cytidine triphosphate + O-Phosphoethanolamine => CDP-Ethanolamine + Pyrophosphate; catalyst: Ethanolamine-phosphate cytidylyltransferase (Pcyt2); EC 2.7.7.14
10. CDP-Ethanolamine + DG(20:4(8Z,11Z,14Z,17Z)/22:2(13Z,16Z)/0:0) => Cytidine monophosphate + PE(20:4(8Z,11Z,14Z,17Z)/22:2(13Z,16Z)); catalyst: Choline/ethanolaminephosphotransferase 1 (Cept1)
11. Choline + Adenosine triphosphate => Adenosine diphosphate + Phosphorylcholine; catalyst: Choline kinase alpha (Chka)
12. Cytidine triphosphate + Phosphorylcholine => CDP-Choline + Pyrophosphate; catalyst: Choline-phosphate cytidylyltransferase A (Pcyt1a); EC 2.7.7.15
13. CDP-Choline + DG(20:4(8Z,11Z,14Z,17Z)/22:2(13Z,16Z)/0:0) => Cytidine monophosphate + Hydrogen Ion + PC(20:4(8Z,11Z,14Z,17Z)/22:2(13Z,16Z)); catalyst: Choline/ethanolaminephosphotransferase 1 (Cept1)

References
PMID 15489334, PMID 21183079, PMID 19468303, PMID 15161093, PMID 12693553